TCA cycle in Brachybacterium paraconglomeratum LC44
Subsystem of EMBL GEMs Brachybacterium paraconglomeratum LC44, a genome-scale metabolic model of Brachybacterium paraconglomeratum LC44. It holds 3 reactions and 4 genes.
The model file names no subsystems; reactions are grouped by the subsystem or pathway that their identifiers have in BiGG, VMH, KEGG or MetaCyc, so a group may be only a fragment of its pathway.

- ATP + Bicarbonate + Pyruvate → ADP + H+ + Oxaloacetate + Phosphate in the cytosol. Pyruvate carboxylase (EC 6.4.1.1), encoded by WP_010550620.1.
- NAD+ + Dihydrolipoamide → H+ + NADH + Lipoamide in the cytosol. Pyruvate dehydrogenase (dihydrolipoamide dehydrogenase) reversible (EC 1.8.1.4), encoded by WP_010551620.1 or (WP_010549412.1 and WP_010549844.1).
- 2-Oxoglutarate + H+ + Lipoamide ⇌ CO2 + S Succinyldihydrolipoamide in the cytosol. Oxoglutarate dehydrogenase (lipoamide) (EC 1.2.4.2), no gene assigned.

Genes: WP_010550620.1, WP_010551620.1, WP_010549412.1, WP_010549844.1